Prevotella_sp._TF2-5_[PrespTF25_FD]-draft (thh32/MiMiC2): LWP-GS
Organism: Prevotella sp.
6 reactions and 3 genes.

- ATP + Formate + Tetrahydrofolate -> ADP + Phosphate + 10-Formyltetrahydrofolate in the cytosol. Formate:tetrahydrofolate ligase (ADP-forming) (EC 6.3.4.3), encoded by scaffold00001_50896_49304. KEGG R00943; MetaNetX MNXR99672.
- H2O + 5-10-Methenyltetrahydrofolate <-> H+ + 10-Formyltetrahydrofolate in the cytosol. 5,10-Methenyltetrahydrofolate 5-hydrolase(decyclizing) (EC 3.5.4.9), encoded by scaffold00010_135213_136061. KEGG R01655; MetaNetX MNXR101748.
- NADP + 5-10-Methylenetetrahydrofolate <-> NADPH + 5-10-Methenyltetrahydrofolate in the cytosol. 5,10-methylenetetrahydrofolate:NADP+ oxidoreductase (EC 1.5.1.5), encoded by scaffold00010_135213_136061. KEGG R01220; MetaNetX MNXR101749.
- H+ + NADPH + 5-10-Methylenetetrahydrofolate -> NADP + 5-Methyltetrahydrofolate in the cytosol. 5-methyltetrahydrofolate:NADP+ oxidoreductase (EC 1.5.1.20, 1.1.1.171), encoded by scaffold00003_291918_290965. KEGG R01224; MetaNetX MNXR101752.
- H+ + NADH + 5-10-Methylenetetrahydrofolate -> NAD + 5-Methyltetrahydrofolate in the cytosol. 5-methyltetrahydrofolate:NAD+ oxidoreductase (EC 1.5.1.20, 1.1.1.171), encoded by scaffold00003_291918_290965. KEGG R07168; MetaNetX MNXR101751.
- 2 H+ + 5-10-Methylenetetrahydrofolate + 2 Reducedferredoxin -> 5-Methyltetrahydrofolate + 2 Oxidizedferredoxin in the cytosol. 5-methyltetrahydrofolate:ferredoxin oxidoreductase (EC 1.5.7.1), encoded by scaffold00003_291918_290965.